525309.3 (emmamglass/ProbioticsAndWomensHealth), a genome-scale metabolic model of Limosilactobacillus antri DSM 16041: subsystems with one or two reactions
The model file names no subsystems; reactions are grouped by the subsystem or pathway that their identifiers have in BiGG, VMH, KEGG or MetaCyc, so a group may be only a fragment of its pathway.
The model names genes by KEGG entries, such as mmai:sS8_2508. These are probably homologs, not this organism's own genes.

Styrene degradation
- O2 + 3-Vinylcatechol → 2-Hydroxy-6-oxoocta-2,4,7-trienoate + H+ in the cytosol. rxn03704 (EC 1.13.11.2), encoded by mmai:sS8_2508.
- Acrylamide + H2O → Acrylate + NH3 in the cytosol. Acrylamidase (EC 3.5.1.4), encoded by lagg:B0E33_10030 or vei:Veis_0353 or lrt:LRI_1107.

Butirosin and neomycin biosynthesis
- FMN + NADPH + H+ ⇌ FMNH2 + NADP in the cytosol. FMN reductase (EC 1.5.1.-, 1.5.1.29, 1.5.1.38), encoded by lor:AYI71_05030.
- NAD + FMNH2 ⇌ NADH + FMN + H+ in the cytosol. FMNH2:NAD+ oxidoreductase (EC 1.5.1.-, 1.5.1.29, 1.5.1.39), encoded by ljf:FI9785_1676 or lamy:B1745_06620.

Biosynthesis of unsaturated fatty acids
- 3-Oxostearoyl-CoA + NADPH + H+ ⇌ 3-Hydroxystearoyl-CoA + NADP in the cytosol. rxn07573 (EC 1.1.1.-), encoded by mar:MAE_12100 or dwd:DSCW_59070 or lsl:LSL_0148 or lfe:LAF_0313 or lpar:FAM21731_00911.

pyruvate fermentation to acetate and lactate I
- NAD + CoA + Pyruvate ⇌ Acetyl-CoA + NADH + CO2 in the cytosol. Pyruvate Dehydrogenase (EC 1.2.1.-, 1.2.1.M10, 1.2.4.1), encoded by lrr:N134_03480 or lor:AYI71_03345 or dor:Desor_4331 or lre:Lreu_0634 or vmo:VMUT_1161 or lru:HMPREF0538_21875.

glycerol degradation V
- Phosphoenolpyruvate + Glycerone → Glycerone-phosphate + Pyruvate in the cytosol. Phosphoenolpyruvate:glycerone phosphotransferase (EC 2.7.1.121), encoded by lne:FZC33_06400 or hals:D7D81_01160 or car:cauri_1453 or parr:EOJ32_14045.

Caprolactam degradation
- Cyclohexanone + NADH + H+ ⇌ Hexalin + NAD in the cytosol. cyclohexanol:NAD+ oxidoreductase (EC 1.1.1.245, 1.1.1.90), encoded by paby:Ga0080574_TMP217.
- 2-Oxepanone + H2O → 6-Hydroxyhexanoate + H+ in the cytosol. epsilon-Caprolactone lactonohydrolase (EC 3.1.1.-, 3.1.1.17), encoded by sequ:Q426_07040.

Cyanoamino acid metabolism
- H2O + (R)-Prunasin ⇌ Mandelonitrile + ALPHA-D-GLUCOSE in the cytosol. (R)-Prunasin beta-D-glucohydrolase (EC 3.2.1.118), encoded by now:GBF35_11770 or lor:AYI71_03155 or noa:BKM31_32915.
- (R)-Prunasin + ALPHA-D-GLUCOSE ⇌ (R)-Amygdalin + H2O in the cytosol. amygdalin beta-glucosidase (EC 3.2.1.117), encoded by now:GBF35_11770 or lor:AYI71_03155 or noa:BKM31_32915.

Phenylpropanoid biosynthesis
- beta-D-Glucosyl-2-coumarinate + H2O ⇌ 2-Coumarinate + beta-D-Glucose in the cytosol. Beta-D-Glucosyl-2-Coumarinate Glucohydrolase (EC 3.2.1.21), encoded by now:GBF35_11770 or lor:AYI71_03155 or noa:BKM31_32915.

Lipopolysaccharide biosynthesis
- CTP + KDO → CMP-KDO + PPi + H+ in the cytosol. CTP:3-deoxy-D-manno-octulosonate cytidylyltransferase (EC 2.7.7.38), encoded by lyj:FKV23_08795.

Chloroalkane and chloroalkene degradation
- cis-3-Chloro-2-propene-1-ol + NAD ⇌ cis-3-Chloroallyl aldehyde + NADH + H+ in the cytosol. cis-3-Chloro-2-propene-1-ol:NAD+ oxidoreductase (EC 1.1.1.1), encoded by brl:BZG35_12830 or lre:Lreu_1589 or reh:H16_B1699 or lros:LROSL1_0248 or lrt:LRI_2020 or lrt:LRI_0429 or lor:AYI71_04465.
- Ethyne + H2O + ATP + H+ + Reducedferredoxin ⇌ Ethylene + ADP + Phosphate + Oxidizedferredoxin in the cytosol. Reduced Ferredoxin:Acetylene Oxidoreductase (Atp-Hydrolysing) (EC 1.18.6.1), encoded by mig:Metig_1419.

Naphthalene degradation
- (2-Naphthyl)methanol + NAD ⇌ 2-Naphthaldehyde + NADH + H+ in the cytosol. Alcohol:Nad+ Oxidoreductase (EC 1.1.1.1), encoded by brl:BZG35_12830 or lre:Lreu_1589 or reh:H16_B1699 or lros:LROSL1_0248 or lrt:LRI_2020 or lrt:LRI_0429 or lor:AYI71_04465.
- 1-Naphthalenemethanol + NAD ⇌ 1-Naphthaldehyde + NADH + H+ in the cytosol. 1-Hydroxymethylnaphthalene:Nad+ Oxidoreductase (EC 1.1.1.1), encoded by brl:BZG35_12830 or lre:Lreu_1589 or reh:H16_B1699 or lros:LROSL1_0248 or lrt:LRI_2020 or lrt:LRI_0429 or lor:AYI71_04465.

Retinol metabolism
- Retinol + NAD ⇌ Retinal + NADH + H+ in the cytosol. Retinol Dehydrogenase (EC 1.1.1.1, 1.1.1.105), encoded by brl:BZG35_12830 or lre:Lreu_1589 or reh:H16_B1699 or lros:LROSL1_0248 or lrt:LRI_2020 or lrt:LRI_0429.

Ether lipid metabolism
- Plasmenylethanolamine + H2O ⇌ Aminoethanol + 2-Acyl-1-(1-alkenyl)-sn-glycero-3-phosphate + H+ in the cytosol. R07385 (EC 3.1.4.4), encoded by apra:G3A50_08805.

Sphingolipid metabolism
- Digalactosylceramide + H2O ⇌ beta D-Galactose + Cerebroside in the cytosol. Digalactosylceramide galactohydrolase (EC 3.2.1.22), encoded by lor:AYI71_00880.
- LacCer + H2O ⇌ Glucocerebroside + alpha-D-Galactose in the cytosol. R06099 (EC 3.2.1.23), encoded by lrt:LRI_1651 or lrs:PX52LOC_03356 or lrr:N134_01530 or lrt:LRI_1682 or grc:GI584_08315.

Aminoacyl-tRNA biosynthesis
- Glu-tRNA(Gln) + H2O + ATP + L-Glutamine ⇌ Gln-tRNA(Gln) + ADP + Phosphate + L-Glutamate + H+ in the cytosol. Glu-Trna(Gln):L-Glutamine Amido-Ligase(Adp-Forming) (EC 6.3.5.7), encoded by lor:AYI71_03810 or lor:AYI71_03800 or lor:AYI71_03805.
- Asn-tRNA(Asn) + ADP + Phosphate + L-Glutamate + 2 H+ ⇌ Asp-tRNA(Asn) + H2O + ATP + L-Glutamine in the cytosol. Asp-tRNA(Asn):L-glutamine amido-ligase (ADP-forming) (EC 6.3.5.6), encoded by lor:AYI71_03810 or lor:AYI71_03800 or lor:AYI71_03805.

molybdenum cofactor biosynthesis
- Molybdopterin + ATP ⇌ 5'-O-{[({[(5aR,8R,9aR)-2-amino-4-oxo-6-sulfanyl-7-sulfido-3,5,5a,8,9a,10-hexahydro-4H-pyrano[3,2-g]pteridin-8-yl]methoxy}phosphinato)oxy]phosphinato}adenosine + PPi in the cytosol. ATP:molybdopterin adenylyltransferase (EC 2.7.7.75), encoded by lrf:LAR_0941.
- Molybdate + 5'-O-{[({[(5aR,8R,9aR)-2-amino-4-oxo-6-sulfanyl-7-sulfido-3,5,5a,8,9a,10-hexahydro-4H-pyrano[3,2-g]pteridin-8-yl]methoxy}phosphinato)oxy]phosphinato}adenosine + H+ ⇌ Mo-molybdopterin + H2O + AMP in the cytosol. Adenylyl-Molybdopterin:Molybdate Molybdate Transferase (Amp-Forming) (EC 2.10.1.1), encoded by iva:Isova_2221 or aai:AARI_04680 or lrf:LAR_0942.

Phosphonate and phosphinate metabolism
- Demethylphosphinothricin + Acetyl-CoA ⇌ N-Adpt + CoA + H+ in the cytosol. acetyl-CoA:demethylphosphinothricin N-acetyltransferase (EC 2.3.1.-, 2.3.1.183), encoded by scot:HBA18_07525 or vco:VC0395_0935.
- Fosfonet + H2O → Phosphate + Acetate + H+ in the cytosol. Phosphonoacetate phosphonohydrolase (EC 3.11.1.2), encoded by pcm:AY601_2826.

Geraniol degradation
- 3-Hydroxy-5-methylhex-4-enoyl-CoA + NAD ⇌ 5-Methyl-3-oxo-4-hexenoyl-CoA + NADH + H+ in the cytosol. 3-hydroxy-5-methylhex-4-enoyl-CoA:NAD+ oxidoreductase (EC 1.1.1.35), encoded by lor:AYI71_00225.

Penicillin and cephalosporin biosynthesis
- Cephalosporin C + H2O ⇌ Deacetylcephalosporin C + Acetate + H+ in the cytosol. Cephalosporin-C acetylhdrolase (EC 3.1.1.41), encoded by lalw:BTM29_03205.

lactose degradation II
- 3-Ketolactose + H2O ⇌ 3-Keto-beta-D-galactose + beta-D-Glucose in the cytosol. 3-Ketolactose Hydrolase (EC 3.2.1.23), encoded by lrt:LRI_1651 or lrs:PX52LOC_03356 or lrr:N134_01530 or lrt:LRI_1682 or grc:GI584_08315.

Limonene and pinene degradation
- (4S,7R)-4-Isopropenyl-7-methyl-2-oxo-oxepanone + H2O → (3S)-6-Hydroxy-3-isopropenyl-heptanoate + H+ in the cytosol. 4-isopropenyl-7-methyloxepan-2-one lactonohydrolase (EC 3.1.1.83), encoded by sequ:Q426_07040.

ribose phosphorylation
- Ribose ⇌ beta-D-Ribofuranose in the cytosol. D-Ribose Pyranase (EC 5.-.-.-, 5.4.99.-, 5.4.99.62), encoded by lor:AYI71_01750.

Synthesis and degradation of ketone bodies
- H2O + Acetyl-CoA + Acetoacetyl-CoA → CoA + H+ + HMG-CoA in the cytosol. Hydroxymethylglutaryl Coa Synthase, Mitochondrial (EC 2.3.3.10, 4.1.3.5), encoded by lor:AYI71_00620.

Biosynthesis of ansamycins
- Aminofructose 6-phosphate + ribose-5-phosphate ⇌ Iminoerythrose 4-phosphate + Sedoheptulose7-phosphate in the cytosol. 1-deoxy-1-imino-D-erythrose 4-phosphate synthase (EC 2.2.1.1), encoded by apv:Apar_0129 or lor:AYI71_15490.

superpathway of cytosolic glycolysis (plants), pyruvate dehydrogenase and TCA cycle
- NAD + CoA + 2-Oxoglutarate ⇌ NADH + CO2 + Succinyl-CoA in the cytosol. 2-Oxoglutarate dehydrogenase complex (EC 1.2.1.M9, 1.2.4.2, 1.8.1.4), encoded by lre:Lreu_0634.

superpathway of seleno-compound metabolism
- O-Acetyl-L-serine + Selenide ⇌ Selenocysteine + Acetate in the cytosol. O3-Acetyl-L-serine acetate-lyase (adding hydrogen sulfide) (EC 2.5.1.47), encoded by pfla:Pflav_073950 or lor:AYI71_02160.

Biosynthesis of type II polyketide products
- Plicamycin → 4'-keto-mithramycin + 2 H+ in the cytosol. R09354, encoded by ag:CAK50787.

citrate lyase activation
- ATP + Dephospho-CoA ⇌ 2'-(5''-triphosphoribosyl)-3'-dephospho-CoA + Adenine in the cytosol. Atp:3'-Dephospho-Coa 5-Triphosphoribosyltransferase (EC 2.4.2.52, 2.7.8.25), encoded by lff:LBFF_1724.

Ascorbate and aldarate metabolism
- L-Galactose + NAD ⇌ L-Galactono-1,4-lactone + NADH + H+ in the cytosol. L-Galactose:Nad+ 1-Oxidoreductase (EC 1.1.1.122, 1.1.1.316), encoded by palb:EJC50_05875.

beta-Alanine metabolism
- L-Aspartate + H+ → beta-Alanine + CO2 in the cytosol. L-Aspartate 1-Carboxy-Lyase (Beta-Alanine-Forming) (EC 4.1.1.11, 4.1.1.15), encoded by lrr:N134_02625.
- 3-Hydroxypropanoyl-CoA ⇌ Acrylyl-CoA + H2O in the cytosol. 3-Hydroxypropionyl-CoA hydro-lyase (EC 4.2.1.116, 4.2.1.17), encoded by dex:HWD60_13890.

Glycosphingolipid biosynthesis - ganglio series
- GM2 + H2O ⇌ N-Acetyl-beta-D-galactosamine + GM3 in the cytosol. N-Acetyl-D-galactosaminyl-(N-acetylneuraminyl)-D-galactosyl-D- glucosylceramide N-acetylhexosaminohydrolase (EC 3.2.1.52), encoded by gdj:Gdia_1396.

N-Glycan biosynthesis
- GDP-mannose + Dolichyl phosphate + H+ ⇌ Dolichyl phosphate D-mannose + GDP in the cytosol. GDPmannose:dolichyl-phosphate O-beta-D-mannosyltransferase (EC 2.4.1.83), encoded by pcl:Pcal_0481.

D-Arginine and D-ornithine metabolism
- 2,4-Diaminopentanoate + H2O + NADP ⇌ 2-Amino-4-oxopentanoate + NADPH + NH3 + H+ in the cytosol. D-Threo-2,4-Diaminopentanoate:Nadp+ Oxidoreductase(Deaminating) (EC 1.4.1.12), encoded by lali:LA20249_06310.
- H2O + NAD + 2,4-Diaminopentanoate ⇌ NADH + NH3 + H+ + 2-Amino-4-oxopentanoate in the cytosol. D-threo-2,4-diaminopentanoate:NAD+ oxidoreductase (deaminating) (EC 1.4.1.12), encoded by lali:LA20249_06310.

Fluorobenzoate degradation
- 5-Fluoromuconolactone + H2O ⇌ F- + 2 H+ + Maleylacetate in the cytosol. 5-fluoromuconolactone lactonohydrolase (EC 3.1.1.45), encoded by llu:AKJ09_01258.
- 4-Fluoromuconolactone + H2O ⇌ 2 H+ + F- + Maleylacetate in the cytosol. 4-fluoromuconolactone lactonohydrolase (EC 3.1.1.45), encoded by llu:AKJ09_01258.

base-degraded thiamine salvage
- NH3 + Toxopyrimidine → (4-amino-2-methylpyrimidin-5-yl)methanaminium + H2O + H+ in the cytosol. 4-amino-5-aminomethyl-2-methylpyrimidine aminohydrolase (EC 3.5.99.2), encoded by lor:AYI71_15515.

Lipoic acid metabolism
- ATP + (R)-Lipoic acid → PPi + Lipoyl-AMP in the cytosol. ATP:lipoate adenylyltransferase (EC 2.7.7.63), encoded by lor:AYI71_02970.
- Lipoyl-AMP + Apoprotein ⇌ Protein N6-(lipoyl)lysine + AMP + 2 H+ in the cytosol. rxn07585 (EC 2.7.7.63), encoded by lor:AYI71_02970.

unsaturated, even numbered fatty acid beta-oxidation
- 3-Hydroxybutanoyl-CoA ⇌ H2O + Crotonyl-CoA in the cytosol. Atech2 (EC 4.2.1.119, 4.2.1.17, 4.2.1.55), encoded by dex:HWD60_13890.

capsaicin biosynthesis
- Isobutyryl-CoA + 3 H2O + H+ + 2 Malonyl-acyl-carrierprotein- ⇌ (E)-8-methyl-6-nonenoate + 4 O2 + CoA + 2 ACP in the cytosol. RXN-8926, no gene assigned.
- 9 NADPH + 8 H+ + Isobutyryl-CoA + 2 Malonyl-acyl-carrierprotein- ⇌ 5 H2O + 9 NADP + CoA + 2 ACP + (E)-8-methyl-6-nonenoate in the cytosol. rxn41088_c, no gene assigned.

nitrite-dependent anaerobic methane oxidation
- 2 NO ⇌ O2 + N2 in the cytosol. R09996, no gene assigned.

rubber biosynthesis
- Isopentenyldiphosphate + Farnesyldiphosphate → trans,trans,cis-Geranylgeranyl diphosphate + PPi + H+ in the cytosol. Farnesyl Diphosphate:Isopentenyl Diphosphate Farnesyl Cistransferase (EC 2.5.1.-), no gene assigned.

iron reduction and absorption
- 2 Fe2+ [extracellular] ⇌ 2 Fe2+ [cytosol]. RXN-9458.ce, no gene assigned.

L-lysine biosynthesis I
- Pyruvate + L-Aspartate4-semialdehyde → Dihydrodipicolinate + 2 H2O + H+ in the cytosol. L-Aspartate-4-Semialdehyde Hydro-Lyase (Adding Pyruvate And Cyclizing) (EC 4.2.1.52), no gene assigned.

assimilatory sulfate reduction II
- 3 H2O + H2S + 6 Oxidized-ferredoxins ⇌ 6 H+ + Sulfite + 6 Reduced-ferredoxins in the cytosol. SULFITE-REDUCTASE-FERREDOXIN-RXN (EC 1.8.7.1), no gene assigned.

L-methionine biosynthesis IV (archaea)
- 3 H+ + H2S + L-Aspartate4-semialdehyde + 2 Reduced-ferredoxins ⇌ H2O + Homocysteine + 2 Oxidized-ferredoxins in the cytosol. rxn41427_c (EC 2.8.1.m), no gene assigned.

Bisphenol degradation
- H2O + 4-Hydroxyphenylacetate ⇌ Quinol + Acetate in the cytosol. aryl-ester hydrolase (EC 3.1.1.-, 3.1.1.2), no gene assigned.

superpathway of branched chain amino acid biosynthesis
- L-Threonine ⇌ 2-Aminobut-2-enoate + H2O in the cytosol. rxn45899_c, no gene assigned.

nitrate reduction V (assimilatory)
- 4 H+ + Nitrite + 3 NADH-P-OR-NOP ⇌ 2 H2O + NH3 + 3 NAD(P)+ in the cytosol. Nitrite reductase (NAD(P)H) (EC 1.7.1.4), no gene assigned.

4-aminophenol degradation
- p-Aminophenol + H2O + H+ ⇌ NH3 + Quinol in the cytosol. benzene-1,4-diol synthase (EC 3.5.4.-), no gene assigned.

poly(ribitol phosphate) wall teichoic acid biosynthesis I (B. subtilis)
- Undecaprenyl diphospho N-acetyl-glucosamine + UDP-N-acetyl-D-mannosamine ⇌ N-Acetyl-beta-D-mannosaminyl-1,4-N-acetyl-D- glucosaminyldiphosphoundecaprenol + UDP in the cytosol. Udp-N-Acetyl-D-Mannosamine:N-Acetyl-Beta-D-Glucosaminyldiphosphoundecaprenol Beta-1,4-N-Acetylmannosaminyltransferase (EC 2.4.1.187), no gene assigned.

nitrate reduction I (denitrification)
- Nitrite [extracellular] + Nitrate [extracellular] ⇌ Nitrite [cytosol] + Nitrate [cytosol]. Trans-Rxn0-239.Cp, no gene assigned.

enterobacterial common antigen biosynthesis
- UDP-N-acetylglucosamine + Undecaprenylphosphate ⇌ UMP + Undecaprenyl diphospho N-acetyl-glucosamine in the cytosol. Udp-N-Acetyl-D-Glucosamine:Undecaprenyl-Phosphate N-Acetyl-D-Glucosamine Phosphotransferase (EC 2.7.8.33), no gene assigned.

superpathway of fatty acid biosynthesis initiation (E. coli)
- Malonyl-acyl-carrierprotein- ⇌ CO2 + Acetyl-ACP in the cytosol. MALONYL-ACPDECARBOX-RXN (EC 2.3.1.-, 2.3.1.41, 4.1.1.-), no gene assigned.

hydrogen production I
- NAD + 2 H2 + 2 Oxidized-ferredoxins ⇌ NADH + 3 H+ + 2 Reduced-ferredoxins in the cytosol. bifurcating [FeFe] hydrogenase (EC 1.12.1.4), no gene assigned.